A KEGG organism pathway
Organism: Staphylococcus aureus subsp. aureus USA300_FPR3757 (CA-MRSA) (Prokaryotes > Bacteria > Bacilli > Staphylococcus)
Derived from the reference map by orthology, which does not show that the pathway is active here.

[Reactions]
1-Hydroxymethylnaphthalene => 1-Naphthaldehyde. 1-Hydroxymethylnaphthalene + NAD+ <=> 1-Naphthaldehyde + NADH + H+ (R06917, EC 1.1.1.1). Catalysed by acetaldehyde dehydrogenase / alcohol dehydrogenase: adhE (SAUSA300_0151); alcohol dehydrogenase, propanol-preferring: adh (SAUSA300_0594).
(2-Naphthyl)methanol => 2-Naphthaldehyde. (2-Naphthyl)methanol + NAD+ <=> 2-Naphthaldehyde + NADH + H+ (R06927, EC 1.1.1.1). Catalysed by acetaldehyde dehydrogenase / alcohol dehydrogenase: adhE; alcohol dehydrogenase, propanol-preferring: adh.

The pathway described above: Naphthalene degradation - Staphylococcus aureus subsp. aureus USA300_FPR3757 (CA-MRSA)
KEGG pathway saa00626
Class: Metabolism > Xenobiotics biodegradation and metabolism
